AGORA2 Campylobacter ureolyticus RIGS 9880: Lysine metabolism
Organism: Campylobacter ureolyticus RIGS 9880
6 reactions and 5 genes.

- L-2-Amino-6-oxopimelate => H2O + H+ + 2,3,4,5-Tetrahydrodipicolinate in the cytosol. L-2-Amino-6-oxopimelate conversion to 2,3,4,5-Tetrahydrodipicolinate (spontaneous), no gene assigned.
- H2O + Succinyl-CoA + 2,3,4,5-Tetrahydrodipicolinate => CoA + N-Succinyl-2-L-amino-6-oxoheptanedioate in the cytosol. tetrahydrodipicolinate succinylase (EC 2.3.1.117), encoded by CUREO_RS02855.
- H2O + N-Succinyl-LL-2,6-diaminoheptanedioate => LL-2,6-Diaminoheptanedioate + Succinate in the cytosol. succinyl-diaminopimelate desuccinylase (EC 3.5.1.18), encoded by CUREO_RS01565.
- LL-2,6-Diaminoheptanedioate <=> meso-2,6-Diaminoheptanedioate in the cytosol. diaminopimelate epimerase (EC 5.1.1.7), encoded by CUREO_RS00360.
- meso-2,6-Diaminoheptanedioate + H+ => CO2 + L-lysine in the cytosol. diaminopimelate decarboxylase (EC 4.1.1.20), encoded by CUREO_RS07285.
- H+ + L-lysine => 1,5-Diaminopentane + CO2 in the cytosol. lysine decarboxylase (EC 4.1.1.18), encoded by CUREO_RS03085.